Squalene and cholesterol synthesis in Escherichia coli KTE233
Subsystem of AGORA2 Escherichia coli KTE233, a genome-scale metabolic model of Escherichia coli KTE233, version 2.01. It holds 4 reactions and 6 genes.

1. Diphosphomevalonate Decarboxylase, Cytosol (DPMVDc)
   (R)-5-Diphosphomevalonate + ATP -> ADP + CO2 + Isopentenyl diphosphate + phosphate  (cytosol)
   Genes: WP_000137657.1
   MetaNetX MNXR68753

2. Isopentenyl-Diphosphate D-Isomerase (IPDDI), EC 5.3.3.2
   Isopentenyl diphosphate <-> Dimethylallyl diphosphate  (cytosol)
   Genes: WP_001547699.1 or A191_RS18360
   Rhea 23287; KEGG R01123; MetaNetX MNXR100796

3. (2E,6E)-farnesyl-diphosphate diphosphate-lyase(alpha-farnesene-forming) (FDPDPL)
   Farnesyl diphosphate <-> alpha-Farnesene + Diphosphate  (cytosol)
   Genes: WP_000918470.1 or A191_RS21125

4. Mevalonate Kinase (ATP) Cytosol (MEVK1c)
   ATP + (R)-mevalonate -> (R)-5-phosphonatomevalonate(3-) + ADP + H+  (cytosol)
   Genes: WP_001219315.1
   MetaNetX MNXR3507